Bdellovibrio bacteriovorus HD100 SEED model (ModelSEED/ProjectNotebooks): Branched-Chain Amino Acid Biosynthesis
Organism: Bdellovibrio bacteriovorus HD100
3 reactions and 2 genes.

1. L-Valine:NAD+ oxidoreductase(deaminating), EC 1.4.1.9
   H2O + NAD + L-Valine <-> NADH + NH3 + H+ + 3-Methyl-2-oxobutanoate  (cytosol)
   Genes: peg.1854

2. L-Isoleucine:NAD+ oxidoreductase(deaminating), EC 1.4.1.9
   H2O + NAD + L-Isoleucine <-> NADH + NH3 + H+ + 3MOP  (cytosol)
   Genes: peg.1854

3. L-threonine ammonia-lyase, EC 4.3.1.19
   L-Threonine -> NH3 + 2-Oxobutyrate  (cytosol)
   Genes: peg.961